MM130.1 (migp11/consistency-analysis): Itaconate degradation
Organism: an organism or community that the file does not name
4 reactions and 1 gene.

1. Itaconate:CoA ligase (ADP-forming), EC 6.2.1.5
   Itaconate + CoA + ATP => Phosphate + Itaconyl-CoA + ADP  (cytosol)
   Genes: GENE

2. L-Citramalyl-CoA hydro-lyase, EC 4.2.1.56
   Itaconyl-CoA + H2O => L-Citramalyl-CoA  (cytosol)
   Genes: GENE

3. Itaconate:CoA ligase (IDP-forming), EC 6.2.1.4
   Itaconate + CoA + GTP => Phosphate + Itaconyl-CoA + GDP  (cytosol)
   Genes: GENE

4. Itaconate:CoA ligase (IDP-forming), EC 6.2.1.4
   Itaconate + CoA + ITP => Phosphate + IDP + Itaconyl-CoA  (cytosol)
   Genes: GENE